ecModel (SysBioChalmers/EnzymeConstrained_humanModels): Fatty acid activation (cytosolic) (part 1 of 4)
Organism: Homo sapiens
704 reactions and 6 genes.

reaction | equation | compartment | EC | gene rule | PMID
(arm) | ATP + CoA + oleate -> pmet_HMR_0263 | cytosol | - | ACSL4 or ACSL3 or SLC27A2 or ACSL1 or ACSL5 | -
(No1) | 0.0095785 prot_O60488 [extracellular] + pmet_HMR_0263 [cytosol] -> AMP [cytosol] + oleoyl-CoA [cytosol] + PPi [cytosol] | several | - | ACSL4 | -
(No2) | 0.0095785 prot_O95573 [extracellular] + pmet_HMR_0263 [cytosol] -> AMP [cytosol] + oleoyl-CoA [cytosol] + PPi [cytosol] | several | - | ACSL3 | -
(No3) | 0.0095785 prot_O14975 [extracellular] + pmet_HMR_0263 [cytosol] -> AMP [cytosol] + oleoyl-CoA [cytosol] + PPi [cytosol] | several | - | SLC27A2 | -
(No4) | 0.0095785 prot_P33121 [extracellular] + pmet_HMR_0263 [cytosol] -> AMP [cytosol] + oleoyl-CoA [cytosol] + PPi [cytosol] | several | - | ACSL1 | -
(No5) | 0.0095785 prot_Q9ULC5 [extracellular] + pmet_HMR_0263 [cytosol] -> AMP [cytosol] + oleoyl-CoA [cytosol] + PPi [cytosol] | several | - | ACSL5 | -
(arm) | AMP + lauroyl-CoA + PPi -> pmet_HMR_0188 | cytosol | - | ACSL4 or ACSL3 or SLC27A2 or ACSL1 or ACSL5 | -
(No1) | pmet_HMR_0188 [cytosol] + 0.00023148 prot_O60488 [extracellular] -> ATP [cytosol] + CoA [cytosol] + lauric acid [cytosol] | several | - | ACSL4 | -
(reversible) (arm) | ATP + CoA + lauric acid -> pmet_HMR_0188_REV | cytosol | - | ACSL4 or ACSL3 or SLC27A2 or ACSL1 or ACSL5 | -
(reversible) (No1) | 0.0095785 prot_O60488 [extracellular] + pmet_HMR_0188_REV [cytosol] -> AMP [cytosol] + lauroyl-CoA [cytosol] + PPi [cytosol] | several | - | ACSL4 | -
(reversible) (No2) | 0.0095785 prot_O95573 [extracellular] + pmet_HMR_0188_REV [cytosol] -> AMP [cytosol] + lauroyl-CoA [cytosol] + PPi [cytosol] | several | - | ACSL3 | -
(reversible) (No3) | 0.0095785 prot_O14975 [extracellular] + pmet_HMR_0188_REV [cytosol] -> AMP [cytosol] + lauroyl-CoA [cytosol] + PPi [cytosol] | several | - | SLC27A2 | -
(reversible) (No4) | 0.0095785 prot_P33121 [extracellular] + pmet_HMR_0188_REV [cytosol] -> AMP [cytosol] + lauroyl-CoA [cytosol] + PPi [cytosol] | several | - | ACSL1 | -
(reversible) (No5) | 0.0095785 prot_Q9ULC5 [extracellular] + pmet_HMR_0188_REV [cytosol] -> AMP [cytosol] + lauroyl-CoA [cytosol] + PPi [cytosol] | several | - | ACSL5 | -
(No2) | pmet_HMR_0188 [cytosol] + 0.00023148 prot_O95573 [extracellular] -> ATP [cytosol] + CoA [cytosol] + lauric acid [cytosol] | several | - | ACSL3 | -
(No3) | pmet_HMR_0188 [cytosol] + 0.00023148 prot_O14975 [extracellular] -> ATP [cytosol] + CoA [cytosol] + lauric acid [cytosol] | several | - | SLC27A2 | -
(No4) | pmet_HMR_0188 [cytosol] + 0.00023148 prot_P33121 [extracellular] -> ATP [cytosol] + CoA [cytosol] + lauric acid [cytosol] | several | - | ACSL1 | -
(No5) | pmet_HMR_0188 [cytosol] + 0.00023148 prot_Q9ULC5 [extracellular] -> ATP [cytosol] + CoA [cytosol] + lauric acid [cytosol] | several | - | ACSL5 | -
(arm) | AMP + PPi + tridecanoyl-CoA -> pmet_HMR_0192 | cytosol | - | ACSL4 or ACSL3 or SLC27A2 or ACSL1 or ACSL5 | -
(No1) | 0.00023148 prot_O60488 [extracellular] + pmet_HMR_0192 [cytosol] -> ATP [cytosol] + CoA [cytosol] + tridecylic acid [cytosol] | several | - | ACSL4 | -
(reversible) (arm) | ATP + CoA + tridecylic acid -> pmet_HMR_0192_REV | cytosol | - | ACSL4 or ACSL3 or SLC27A2 or ACSL1 or ACSL5 | -
(reversible) (No1) | 0.0095785 prot_O60488 [extracellular] + pmet_HMR_0192_REV [cytosol] -> AMP [cytosol] + PPi [cytosol] + tridecanoyl-CoA [cytosol] | several | - | ACSL4 | -
(reversible) (No2) | 0.0095785 prot_O95573 [extracellular] + pmet_HMR_0192_REV [cytosol] -> AMP [cytosol] + PPi [cytosol] + tridecanoyl-CoA [cytosol] | several | - | ACSL3 | -
(reversible) (No3) | 0.0095785 prot_O14975 [extracellular] + pmet_HMR_0192_REV [cytosol] -> AMP [cytosol] + PPi [cytosol] + tridecanoyl-CoA [cytosol] | several | - | SLC27A2 | -
(reversible) (No4) | 0.0095785 prot_P33121 [extracellular] + pmet_HMR_0192_REV [cytosol] -> AMP [cytosol] + PPi [cytosol] + tridecanoyl-CoA [cytosol] | several | - | ACSL1 | -
(reversible) (No5) | 0.0095785 prot_Q9ULC5 [extracellular] + pmet_HMR_0192_REV [cytosol] -> AMP [cytosol] + PPi [cytosol] + tridecanoyl-CoA [cytosol] | several | - | ACSL5 | -
(No2) | 0.00023148 prot_O95573 [extracellular] + pmet_HMR_0192 [cytosol] -> ATP [cytosol] + CoA [cytosol] + tridecylic acid [cytosol] | several | - | ACSL3 | -
(No3) | 0.00023148 prot_O14975 [extracellular] + pmet_HMR_0192 [cytosol] -> ATP [cytosol] + CoA [cytosol] + tridecylic acid [cytosol] | several | - | SLC27A2 | -
(No4) | 0.00023148 prot_P33121 [extracellular] + pmet_HMR_0192 [cytosol] -> ATP [cytosol] + CoA [cytosol] + tridecylic acid [cytosol] | several | - | ACSL1 | -
(No5) | 0.00023148 prot_Q9ULC5 [extracellular] + pmet_HMR_0192 [cytosol] -> ATP [cytosol] + CoA [cytosol] + tridecylic acid [cytosol] | several | - | ACSL5 | -
(arm) | AMP + myristoyl-CoA + PPi -> pmet_HMR_0196 | cytosol | - | ACSL4 or ACSL3 or SLC27A2 or ACSL1 or ACSL5 | -
(No1) | 0.00023148 prot_O60488 [extracellular] + pmet_HMR_0196 [cytosol] -> ATP [cytosol] + CoA [cytosol] + myristic acid [cytosol] | several | - | ACSL4 | -
(reversible) (arm) | ATP + CoA + myristic acid -> pmet_HMR_0196_REV | cytosol | - | ACSL4 or ACSL3 or SLC27A2 or ACSL1 or ACSL5 | -
(reversible) (No1) | 0.0095785 prot_O60488 [extracellular] + pmet_HMR_0196_REV [cytosol] -> AMP [cytosol] + myristoyl-CoA [cytosol] + PPi [cytosol] | several | - | ACSL4 | -
(reversible) (No2) | 0.0095785 prot_O95573 [extracellular] + pmet_HMR_0196_REV [cytosol] -> AMP [cytosol] + myristoyl-CoA [cytosol] + PPi [cytosol] | several | - | ACSL3 | -
(reversible) (No3) | 0.0095785 prot_O14975 [extracellular] + pmet_HMR_0196_REV [cytosol] -> AMP [cytosol] + myristoyl-CoA [cytosol] + PPi [cytosol] | several | - | SLC27A2 | -
(reversible) (No4) | 0.0095785 prot_P33121 [extracellular] + pmet_HMR_0196_REV [cytosol] -> AMP [cytosol] + myristoyl-CoA [cytosol] + PPi [cytosol] | several | - | ACSL1 | -
(reversible) (No5) | 0.0095785 prot_Q9ULC5 [extracellular] + pmet_HMR_0196_REV [cytosol] -> AMP [cytosol] + myristoyl-CoA [cytosol] + PPi [cytosol] | several | - | ACSL5 | -
(No2) | 0.00023148 prot_O95573 [extracellular] + pmet_HMR_0196 [cytosol] -> ATP [cytosol] + CoA [cytosol] + myristic acid [cytosol] | several | - | ACSL3 | -
(No3) | 0.00023148 prot_O14975 [extracellular] + pmet_HMR_0196 [cytosol] -> ATP [cytosol] + CoA [cytosol] + myristic acid [cytosol] | several | - | SLC27A2 | -
(No4) | 0.00023148 prot_P33121 [extracellular] + pmet_HMR_0196 [cytosol] -> ATP [cytosol] + CoA [cytosol] + myristic acid [cytosol] | several | - | ACSL1 | -
(No5) | 0.00023148 prot_Q9ULC5 [extracellular] + pmet_HMR_0196 [cytosol] -> ATP [cytosol] + CoA [cytosol] + myristic acid [cytosol] | several | - | ACSL5 | -
(arm) | (9E)-tetradecenoic acid + ATP + CoA -> pmet_HMR_0200 | cytosol | - | ACSL4 or ACSL3 or SLC27A2 or ACSL1 or ACSL5 | -
(No1) | 0.0095785 prot_O60488 [extracellular] + pmet_HMR_0200 [cytosol] -> (9E)-tetradecenoyl-CoA [cytosol] + AMP [cytosol] + PPi [cytosol] | several | - | ACSL4 | -
(reversible) (arm) | (9E)-tetradecenoyl-CoA + AMP + PPi -> pmet_HMR_0200_REV | cytosol | - | ACSL4 or ACSL3 or SLC27A2 or ACSL1 or ACSL5 | -
(reversible) (No1) | 0.00023148 prot_O60488 [extracellular] + pmet_HMR_0200_REV [cytosol] -> (9E)-tetradecenoic acid [cytosol] + ATP [cytosol] + CoA [cytosol] | several | - | ACSL4 | -
(reversible) (No2) | 0.00023148 prot_O95573 [extracellular] + pmet_HMR_0200_REV [cytosol] -> (9E)-tetradecenoic acid [cytosol] + ATP [cytosol] + CoA [cytosol] | several | - | ACSL3 | -
(reversible) (No3) | 0.00023148 prot_O14975 [extracellular] + pmet_HMR_0200_REV [cytosol] -> (9E)-tetradecenoic acid [cytosol] + ATP [cytosol] + CoA [cytosol] | several | - | SLC27A2 | -
(reversible) (No4) | 0.00023148 prot_P33121 [extracellular] + pmet_HMR_0200_REV [cytosol] -> (9E)-tetradecenoic acid [cytosol] + ATP [cytosol] + CoA [cytosol] | several | - | ACSL1 | -
(reversible) (No5) | 0.00023148 prot_Q9ULC5 [extracellular] + pmet_HMR_0200_REV [cytosol] -> (9E)-tetradecenoic acid [cytosol] + ATP [cytosol] + CoA [cytosol] | several | - | ACSL5 | -
(No2) | 0.0095785 prot_O95573 [extracellular] + pmet_HMR_0200 [cytosol] -> (9E)-tetradecenoyl-CoA [cytosol] + AMP [cytosol] + PPi [cytosol] | several | - | ACSL3 | -
(No3) | 0.0095785 prot_O14975 [extracellular] + pmet_HMR_0200 [cytosol] -> (9E)-tetradecenoyl-CoA [cytosol] + AMP [cytosol] + PPi [cytosol] | several | - | SLC27A2 | -
(No4) | 0.0095785 prot_P33121 [extracellular] + pmet_HMR_0200 [cytosol] -> (9E)-tetradecenoyl-CoA [cytosol] + AMP [cytosol] + PPi [cytosol] | several | - | ACSL1 | -
(No5) | 0.0095785 prot_Q9ULC5 [extracellular] + pmet_HMR_0200 [cytosol] -> (9E)-tetradecenoyl-CoA [cytosol] + AMP [cytosol] + PPi [cytosol] | several | - | ACSL5 | -
(arm) | (7Z)-tetradecenoic acid + ATP + CoA -> pmet_HMR_0204 | cytosol | - | ACSL4 or ACSL3 or SLC27A2 or ACSL1 or ACSL5 | -
(No1) | 0.0095785 prot_O60488 [extracellular] + pmet_HMR_0204 [cytosol] -> (7Z)-tetradecenoyl-CoA [cytosol] + AMP [cytosol] + PPi [cytosol] | several | - | ACSL4 | -
(reversible) (arm) | (7Z)-tetradecenoyl-CoA + AMP + PPi -> pmet_HMR_0204_REV | cytosol | - | ACSL4 or ACSL3 or SLC27A2 or ACSL1 or ACSL5 | -
(reversible) (No1) | 0.00023148 prot_O60488 [extracellular] + pmet_HMR_0204_REV [cytosol] -> (7Z)-tetradecenoic acid [cytosol] + ATP [cytosol] + CoA [cytosol] | several | - | ACSL4 | -
(reversible) (No2) | 0.00023148 prot_O95573 [extracellular] + pmet_HMR_0204_REV [cytosol] -> (7Z)-tetradecenoic acid [cytosol] + ATP [cytosol] + CoA [cytosol] | several | - | ACSL3 | -
(reversible) (No3) | 0.00023148 prot_O14975 [extracellular] + pmet_HMR_0204_REV [cytosol] -> (7Z)-tetradecenoic acid [cytosol] + ATP [cytosol] + CoA [cytosol] | several | - | SLC27A2 | -
(reversible) (No4) | 0.00023148 prot_P33121 [extracellular] + pmet_HMR_0204_REV [cytosol] -> (7Z)-tetradecenoic acid [cytosol] + ATP [cytosol] + CoA [cytosol] | several | - | ACSL1 | -
(reversible) (No5) | 0.00023148 prot_Q9ULC5 [extracellular] + pmet_HMR_0204_REV [cytosol] -> (7Z)-tetradecenoic acid [cytosol] + ATP [cytosol] + CoA [cytosol] | several | - | ACSL5 | -
(No2) | 0.0095785 prot_O95573 [extracellular] + pmet_HMR_0204 [cytosol] -> (7Z)-tetradecenoyl-CoA [cytosol] + AMP [cytosol] + PPi [cytosol] | several | - | ACSL3 | -
(No3) | 0.0095785 prot_O14975 [extracellular] + pmet_HMR_0204 [cytosol] -> (7Z)-tetradecenoyl-CoA [cytosol] + AMP [cytosol] + PPi [cytosol] | several | - | SLC27A2 | -
(No4) | 0.0095785 prot_P33121 [extracellular] + pmet_HMR_0204 [cytosol] -> (7Z)-tetradecenoyl-CoA [cytosol] + AMP [cytosol] + PPi [cytosol] | several | - | ACSL1 | -
(No5) | 0.0095785 prot_Q9ULC5 [extracellular] + pmet_HMR_0204 [cytosol] -> (7Z)-tetradecenoyl-CoA [cytosol] + AMP [cytosol] + PPi [cytosol] | several | - | ACSL5 | -
(arm) | 5-tetradecenoyl-CoA + AMP + PPi -> pmet_HMR_0209 | cytosol | - | ACSL4 or ACSL3 or SLC27A2 or ACSL1 or ACSL5 | -
(No1) | 0.00023148 prot_O60488 [extracellular] + pmet_HMR_0209 [cytosol] -> ATP [cytosol] + CoA [cytosol] + physeteric acid [cytosol] | several | - | ACSL4 | -
(reversible) (arm) | ATP + CoA + physeteric acid -> pmet_HMR_0209_REV | cytosol | - | ACSL4 or ACSL3 or SLC27A2 or ACSL1 or ACSL5 | -
(reversible) (No1) | 0.0095785 prot_O60488 [extracellular] + pmet_HMR_0209_REV [cytosol] -> 5-tetradecenoyl-CoA [cytosol] + AMP [cytosol] + PPi [cytosol] | several | - | ACSL4 | -
(reversible) (No2) | 0.0095785 prot_O95573 [extracellular] + pmet_HMR_0209_REV [cytosol] -> 5-tetradecenoyl-CoA [cytosol] + AMP [cytosol] + PPi [cytosol] | several | - | ACSL3 | -
(reversible) (No3) | 0.0095785 prot_O14975 [extracellular] + pmet_HMR_0209_REV [cytosol] -> 5-tetradecenoyl-CoA [cytosol] + AMP [cytosol] + PPi [cytosol] | several | - | SLC27A2 | -
(reversible) (No4) | 0.0095785 prot_P33121 [extracellular] + pmet_HMR_0209_REV [cytosol] -> 5-tetradecenoyl-CoA [cytosol] + AMP [cytosol] + PPi [cytosol] | several | - | ACSL1 | -
(reversible) (No5) | 0.0095785 prot_Q9ULC5 [extracellular] + pmet_HMR_0209_REV [cytosol] -> 5-tetradecenoyl-CoA [cytosol] + AMP [cytosol] + PPi [cytosol] | several | - | ACSL5 | -
(No2) | 0.00023148 prot_O95573 [extracellular] + pmet_HMR_0209 [cytosol] -> ATP [cytosol] + CoA [cytosol] + physeteric acid [cytosol] | several | - | ACSL3 | -
(No3) | 0.00023148 prot_O14975 [extracellular] + pmet_HMR_0209 [cytosol] -> ATP [cytosol] + CoA [cytosol] + physeteric acid [cytosol] | several | - | SLC27A2 | -
(No4) | 0.00023148 prot_P33121 [extracellular] + pmet_HMR_0209 [cytosol] -> ATP [cytosol] + CoA [cytosol] + physeteric acid [cytosol] | several | - | ACSL1 | -
(No5) | 0.00023148 prot_Q9ULC5 [extracellular] + pmet_HMR_0209 [cytosol] -> ATP [cytosol] + CoA [cytosol] + physeteric acid [cytosol] | several | - | ACSL5 | -
(arm) | AMP + pentadecanoyl-CoA + PPi -> pmet_HMR_0213 | cytosol | - | ACSL4 or ACSL3 or SLC27A2 or ACSL1 or ACSL5 | -
(No1) | 0.00023148 prot_O60488 [extracellular] + pmet_HMR_0213 [cytosol] -> ATP [cytosol] + CoA [cytosol] + pentadecylic acid [cytosol] | several | - | ACSL4 | -
(reversible) (arm) | ATP + CoA + pentadecylic acid -> pmet_HMR_0213_REV | cytosol | - | ACSL4 or ACSL3 or SLC27A2 or ACSL1 or ACSL5 | -
(reversible) (No1) | 0.0095785 prot_O60488 [extracellular] + pmet_HMR_0213_REV [cytosol] -> AMP [cytosol] + pentadecanoyl-CoA [cytosol] + PPi [cytosol] | several | - | ACSL4 | -
(reversible) (No2) | 0.0095785 prot_O95573 [extracellular] + pmet_HMR_0213_REV [cytosol] -> AMP [cytosol] + pentadecanoyl-CoA [cytosol] + PPi [cytosol] | several | - | ACSL3 | -
(reversible) (No3) | 0.0095785 prot_O14975 [extracellular] + pmet_HMR_0213_REV [cytosol] -> AMP [cytosol] + pentadecanoyl-CoA [cytosol] + PPi [cytosol] | several | - | SLC27A2 | -
(reversible) (No4) | 0.0095785 prot_P33121 [extracellular] + pmet_HMR_0213_REV [cytosol] -> AMP [cytosol] + pentadecanoyl-CoA [cytosol] + PPi [cytosol] | several | - | ACSL1 | -
(reversible) (No5) | 0.0095785 prot_Q9ULC5 [extracellular] + pmet_HMR_0213_REV [cytosol] -> AMP [cytosol] + pentadecanoyl-CoA [cytosol] + PPi [cytosol] | several | - | ACSL5 | -
(No2) | 0.00023148 prot_O95573 [extracellular] + pmet_HMR_0213 [cytosol] -> ATP [cytosol] + CoA [cytosol] + pentadecylic acid [cytosol] | several | - | ACSL3 | -
(No3) | 0.00023148 prot_O14975 [extracellular] + pmet_HMR_0213 [cytosol] -> ATP [cytosol] + CoA [cytosol] + pentadecylic acid [cytosol] | several | - | SLC27A2 | -
(No4) | 0.00023148 prot_P33121 [extracellular] + pmet_HMR_0213 [cytosol] -> ATP [cytosol] + CoA [cytosol] + pentadecylic acid [cytosol] | several | - | ACSL1 | -
(No5) | 0.00023148 prot_Q9ULC5 [extracellular] + pmet_HMR_0213 [cytosol] -> ATP [cytosol] + CoA [cytosol] + pentadecylic acid [cytosol] | several | - | ACSL5 | -
(arm) | AMP + palmitoyl-CoA + PPi -> pmet_HMR_0217 | cytosol | - | ACSL4 or ACSL3 or SLC27A2 or ACSL1 or ACSL5 | -
(No1) | 0.00023148 prot_O60488 [extracellular] + pmet_HMR_0217 [cytosol] -> ATP [cytosol] + CoA [cytosol] + palmitate [cytosol] | several | - | ACSL4 | -
(reversible) (arm) | ATP + CoA + palmitate -> pmet_HMR_0217_REV | cytosol | - | ACSL4 or ACSL3 or SLC27A2 or ACSL1 or ACSL5 | -
(reversible) (No1) | 0.0095785 prot_O60488 [extracellular] + pmet_HMR_0217_REV [cytosol] -> AMP [cytosol] + palmitoyl-CoA [cytosol] + PPi [cytosol] | several | - | ACSL4 | -
(reversible) (No2) | 0.0095785 prot_O95573 [extracellular] + pmet_HMR_0217_REV [cytosol] -> AMP [cytosol] + palmitoyl-CoA [cytosol] + PPi [cytosol] | several | - | ACSL3 | -
(reversible) (No3) | 0.0095785 prot_O14975 [extracellular] + pmet_HMR_0217_REV [cytosol] -> AMP [cytosol] + palmitoyl-CoA [cytosol] + PPi [cytosol] | several | - | SLC27A2 | -
(reversible) (No4) | 0.0095785 prot_P33121 [extracellular] + pmet_HMR_0217_REV [cytosol] -> AMP [cytosol] + palmitoyl-CoA [cytosol] + PPi [cytosol] | several | - | ACSL1 | -
(reversible) (No5) | 0.0095785 prot_Q9ULC5 [extracellular] + pmet_HMR_0217_REV [cytosol] -> AMP [cytosol] + palmitoyl-CoA [cytosol] + PPi [cytosol] | several | - | ACSL5 | -
(No2) | 0.00023148 prot_O95573 [extracellular] + pmet_HMR_0217 [cytosol] -> ATP [cytosol] + CoA [cytosol] + palmitate [cytosol] | several | - | ACSL3 | -
(No3) | 0.00023148 prot_O14975 [extracellular] + pmet_HMR_0217 [cytosol] -> ATP [cytosol] + CoA [cytosol] + palmitate [cytosol] | several | - | SLC27A2 | -
(No4) | 0.00023148 prot_P33121 [extracellular] + pmet_HMR_0217 [cytosol] -> ATP [cytosol] + CoA [cytosol] + palmitate [cytosol] | several | - | ACSL1 | -
(No5) | 0.00023148 prot_Q9ULC5 [extracellular] + pmet_HMR_0217 [cytosol] -> ATP [cytosol] + CoA [cytosol] + palmitate [cytosol] | several | - | ACSL5 | -
(arm) | AMP + palmitoleoyl-CoA + PPi -> pmet_HMR_0226 | cytosol | - | ACSL4 or ACSL3 or SLC27A2 or ACSL1 or ACSL5 | -
(No1) | 0.00023148 prot_O60488 [extracellular] + pmet_HMR_0226 [cytosol] -> ATP [cytosol] + CoA [cytosol] + palmitolate [cytosol] | several | - | ACSL4 | -
(reversible) (arm) | ATP + CoA + palmitolate -> pmet_HMR_0226_REV | cytosol | - | ACSL4 or ACSL3 or SLC27A2 or ACSL1 or ACSL5 | -
(reversible) (No1) | 0.0095785 prot_O60488 [extracellular] + pmet_HMR_0226_REV [cytosol] -> AMP [cytosol] + palmitoleoyl-CoA [cytosol] + PPi [cytosol] | several | - | ACSL4 | -
(reversible) (No2) | 0.0095785 prot_O95573 [extracellular] + pmet_HMR_0226_REV [cytosol] -> AMP [cytosol] + palmitoleoyl-CoA [cytosol] + PPi [cytosol] | several | - | ACSL3 | -
(reversible) (No3) | 0.0095785 prot_O14975 [extracellular] + pmet_HMR_0226_REV [cytosol] -> AMP [cytosol] + palmitoleoyl-CoA [cytosol] + PPi [cytosol] | several | - | SLC27A2 | -
(reversible) (No4) | 0.0095785 prot_P33121 [extracellular] + pmet_HMR_0226_REV [cytosol] -> AMP [cytosol] + palmitoleoyl-CoA [cytosol] + PPi [cytosol] | several | - | ACSL1 | -
(reversible) (No5) | 0.0095785 prot_Q9ULC5 [extracellular] + pmet_HMR_0226_REV [cytosol] -> AMP [cytosol] + palmitoleoyl-CoA [cytosol] + PPi [cytosol] | several | - | ACSL5 | -
(No2) | 0.00023148 prot_O95573 [extracellular] + pmet_HMR_0226 [cytosol] -> ATP [cytosol] + CoA [cytosol] + palmitolate [cytosol] | several | - | ACSL3 | -
(No3) | 0.00023148 prot_O14975 [extracellular] + pmet_HMR_0226 [cytosol] -> ATP [cytosol] + CoA [cytosol] + palmitolate [cytosol] | several | - | SLC27A2 | -
(No4) | 0.00023148 prot_P33121 [extracellular] + pmet_HMR_0226 [cytosol] -> ATP [cytosol] + CoA [cytosol] + palmitolate [cytosol] | several | - | ACSL1 | -
(No5) | 0.00023148 prot_Q9ULC5 [extracellular] + pmet_HMR_0226 [cytosol] -> ATP [cytosol] + CoA [cytosol] + palmitolate [cytosol] | several | - | ACSL5 | -
(arm) | 7-hexadecenoyl-CoA + AMP + PPi -> pmet_HMR_0233 | cytosol | - | ACSL4 or ACSL3 or SLC27A2 or ACSL1 or ACSL5 | -
(No1) | 0.00023148 prot_O60488 [extracellular] + pmet_HMR_0233 [cytosol] -> 7-palmitoleic acid [cytosol] + ATP [cytosol] + CoA [cytosol] | several | - | ACSL4 | -
(reversible) (arm) | 7-palmitoleic acid + ATP + CoA -> pmet_HMR_0233_REV | cytosol | - | ACSL4 or ACSL3 or SLC27A2 or ACSL1 or ACSL5 | -
(reversible) (No1) | 0.0095785 prot_O60488 [extracellular] + pmet_HMR_0233_REV [cytosol] -> 7-hexadecenoyl-CoA [cytosol] + AMP [cytosol] + PPi [cytosol] | several | - | ACSL4 | -
(reversible) (No2) | 0.0095785 prot_O95573 [extracellular] + pmet_HMR_0233_REV [cytosol] -> 7-hexadecenoyl-CoA [cytosol] + AMP [cytosol] + PPi [cytosol] | several | - | ACSL3 | -
(reversible) (No3) | 0.0095785 prot_O14975 [extracellular] + pmet_HMR_0233_REV [cytosol] -> 7-hexadecenoyl-CoA [cytosol] + AMP [cytosol] + PPi [cytosol] | several | - | SLC27A2 | -
(reversible) (No4) | 0.0095785 prot_P33121 [extracellular] + pmet_HMR_0233_REV [cytosol] -> 7-hexadecenoyl-CoA [cytosol] + AMP [cytosol] + PPi [cytosol] | several | - | ACSL1 | -
(reversible) (No5) | 0.0095785 prot_Q9ULC5 [extracellular] + pmet_HMR_0233_REV [cytosol] -> 7-hexadecenoyl-CoA [cytosol] + AMP [cytosol] + PPi [cytosol] | several | - | ACSL5 | -
(No2) | 0.00023148 prot_O95573 [extracellular] + pmet_HMR_0233 [cytosol] -> 7-palmitoleic acid [cytosol] + ATP [cytosol] + CoA [cytosol] | several | - | ACSL3 | -
(No3) | 0.00023148 prot_O14975 [extracellular] + pmet_HMR_0233 [cytosol] -> 7-palmitoleic acid [cytosol] + ATP [cytosol] + CoA [cytosol] | several | - | SLC27A2 | -
(No4) | 0.00023148 prot_P33121 [extracellular] + pmet_HMR_0233 [cytosol] -> 7-palmitoleic acid [cytosol] + ATP [cytosol] + CoA [cytosol] | several | - | ACSL1 | -
(No5) | 0.00023148 prot_Q9ULC5 [extracellular] + pmet_HMR_0233 [cytosol] -> 7-palmitoleic acid [cytosol] + ATP [cytosol] + CoA [cytosol] | several | - | ACSL5 | -
(arm) | AMP + heptadecanoyl-CoA + PPi -> pmet_HMR_0237 | cytosol | - | ACSL4 or ACSL3 or SLC27A2 or ACSL1 or ACSL5 | -
(No1) | 0.00023148 prot_O60488 [extracellular] + pmet_HMR_0237 [cytosol] -> ATP [cytosol] + CoA [cytosol] + margaric acid [cytosol] | several | - | ACSL4 | -
(reversible) (arm) | ATP + CoA + margaric acid -> pmet_HMR_0237_REV | cytosol | - | ACSL4 or ACSL3 or SLC27A2 or ACSL1 or ACSL5 | -
(reversible) (No1) | 0.0095785 prot_O60488 [extracellular] + pmet_HMR_0237_REV [cytosol] -> AMP [cytosol] + heptadecanoyl-CoA [cytosol] + PPi [cytosol] | several | - | ACSL4 | -
(reversible) (No2) | 0.0095785 prot_O95573 [extracellular] + pmet_HMR_0237_REV [cytosol] -> AMP [cytosol] + heptadecanoyl-CoA [cytosol] + PPi [cytosol] | several | - | ACSL3 | -
(reversible) (No3) | 0.0095785 prot_O14975 [extracellular] + pmet_HMR_0237_REV [cytosol] -> AMP [cytosol] + heptadecanoyl-CoA [cytosol] + PPi [cytosol] | several | - | SLC27A2 | -
(reversible) (No4) | 0.0095785 prot_P33121 [extracellular] + pmet_HMR_0237_REV [cytosol] -> AMP [cytosol] + heptadecanoyl-CoA [cytosol] + PPi [cytosol] | several | - | ACSL1 | -
(reversible) (No5) | 0.0095785 prot_Q9ULC5 [extracellular] + pmet_HMR_0237_REV [cytosol] -> AMP [cytosol] + heptadecanoyl-CoA [cytosol] + PPi [cytosol] | several | - | ACSL5 | -
(No2) | 0.00023148 prot_O95573 [extracellular] + pmet_HMR_0237 [cytosol] -> ATP [cytosol] + CoA [cytosol] + margaric acid [cytosol] | several | - | ACSL3 | -
(No3) | 0.00023148 prot_O14975 [extracellular] + pmet_HMR_0237 [cytosol] -> ATP [cytosol] + CoA [cytosol] + margaric acid [cytosol] | several | - | SLC27A2 | -
(No4) | 0.00023148 prot_P33121 [extracellular] + pmet_HMR_0237 [cytosol] -> ATP [cytosol] + CoA [cytosol] + margaric acid [cytosol] | several | - | ACSL1 | -
(No5) | 0.00023148 prot_Q9ULC5 [extracellular] + pmet_HMR_0237 [cytosol] -> ATP [cytosol] + CoA [cytosol] + margaric acid [cytosol] | several | - | ACSL5 | -
(arm) | (10Z)-heptadecenoic acid + ATP + CoA -> pmet_HMR_0241 | cytosol | - | ACSL4 or ACSL3 or SLC27A2 or ACSL1 or ACSL5 | -
(No1) | 0.0095785 prot_O60488 [extracellular] + pmet_HMR_0241 [cytosol] -> (10Z)-heptadecenoyl-CoA [cytosol] + AMP [cytosol] + PPi [cytosol] | several | - | ACSL4 | -
(reversible) (arm) | (10Z)-heptadecenoyl-CoA + AMP + PPi -> pmet_HMR_0241_REV | cytosol | - | ACSL4 or ACSL3 or SLC27A2 or ACSL1 or ACSL5 | -
(reversible) (No1) | 0.00023148 prot_O60488 [extracellular] + pmet_HMR_0241_REV [cytosol] -> (10Z)-heptadecenoic acid [cytosol] + ATP [cytosol] + CoA [cytosol] | several | - | ACSL4 | -
(reversible) (No2) | 0.00023148 prot_O95573 [extracellular] + pmet_HMR_0241_REV [cytosol] -> (10Z)-heptadecenoic acid [cytosol] + ATP [cytosol] + CoA [cytosol] | several | - | ACSL3 | -
(reversible) (No3) | 0.00023148 prot_O14975 [extracellular] + pmet_HMR_0241_REV [cytosol] -> (10Z)-heptadecenoic acid [cytosol] + ATP [cytosol] + CoA [cytosol] | several | - | SLC27A2 | -
(reversible) (No4) | 0.00023148 prot_P33121 [extracellular] + pmet_HMR_0241_REV [cytosol] -> (10Z)-heptadecenoic acid [cytosol] + ATP [cytosol] + CoA [cytosol] | several | - | ACSL1 | -
(reversible) (No5) | 0.00023148 prot_Q9ULC5 [extracellular] + pmet_HMR_0241_REV [cytosol] -> (10Z)-heptadecenoic acid [cytosol] + ATP [cytosol] + CoA [cytosol] | several | - | ACSL5 | -
(No2) | 0.0095785 prot_O95573 [extracellular] + pmet_HMR_0241 [cytosol] -> (10Z)-heptadecenoyl-CoA [cytosol] + AMP [cytosol] + PPi [cytosol] | several | - | ACSL3 | -
(No3) | 0.0095785 prot_O14975 [extracellular] + pmet_HMR_0241 [cytosol] -> (10Z)-heptadecenoyl-CoA [cytosol] + AMP [cytosol] + PPi [cytosol] | several | - | SLC27A2 | -
(No4) | 0.0095785 prot_P33121 [extracellular] + pmet_HMR_0241 [cytosol] -> (10Z)-heptadecenoyl-CoA [cytosol] + AMP [cytosol] + PPi [cytosol] | several | - | ACSL1 | -
(No5) | 0.0095785 prot_Q9ULC5 [extracellular] + pmet_HMR_0241 [cytosol] -> (10Z)-heptadecenoyl-CoA [cytosol] + AMP [cytosol] + PPi [cytosol] | several | - | ACSL5 | -
(arm) | 9-heptadecenoyl-CoA + AMP + PPi -> pmet_HMR_0245 | cytosol | - | ACSL4 or ACSL3 or SLC27A2 or ACSL1 or ACSL5 | -
(No1) | 0.00023148 prot_O60488 [extracellular] + pmet_HMR_0245 [cytosol] -> 9-heptadecylenic acid [cytosol] + ATP [cytosol] + CoA [cytosol] | several | - | ACSL4 | -
(reversible) (arm) | 9-heptadecylenic acid + ATP + CoA -> pmet_HMR_0245_REV | cytosol | - | ACSL4 or ACSL3 or SLC27A2 or ACSL1 or ACSL5 | -
(reversible) (No1) | 0.0095785 prot_O60488 [extracellular] + pmet_HMR_0245_REV [cytosol] -> 9-heptadecenoyl-CoA [cytosol] + AMP [cytosol] + PPi [cytosol] | several | - | ACSL4 | -
(reversible) (No2) | 0.0095785 prot_O95573 [extracellular] + pmet_HMR_0245_REV [cytosol] -> 9-heptadecenoyl-CoA [cytosol] + AMP [cytosol] + PPi [cytosol] | several | - | ACSL3 | -
(reversible) (No3) | 0.0095785 prot_O14975 [extracellular] + pmet_HMR_0245_REV [cytosol] -> 9-heptadecenoyl-CoA [cytosol] + AMP [cytosol] + PPi [cytosol] | several | - | SLC27A2 | -
(reversible) (No4) | 0.0095785 prot_P33121 [extracellular] + pmet_HMR_0245_REV [cytosol] -> 9-heptadecenoyl-CoA [cytosol] + AMP [cytosol] + PPi [cytosol] | several | - | ACSL1 | -
(reversible) (No5) | 0.0095785 prot_Q9ULC5 [extracellular] + pmet_HMR_0245_REV [cytosol] -> 9-heptadecenoyl-CoA [cytosol] + AMP [cytosol] + PPi [cytosol] | several | - | ACSL5 | -
(No2) | 0.00023148 prot_O95573 [extracellular] + pmet_HMR_0245 [cytosol] -> 9-heptadecylenic acid [cytosol] + ATP [cytosol] + CoA [cytosol] | several | - | ACSL3 | -
(No3) | 0.00023148 prot_O14975 [extracellular] + pmet_HMR_0245 [cytosol] -> 9-heptadecylenic acid [cytosol] + ATP [cytosol] + CoA [cytosol] | several | - | SLC27A2 | -
(No4) | 0.00023148 prot_P33121 [extracellular] + pmet_HMR_0245 [cytosol] -> 9-heptadecylenic acid [cytosol] + ATP [cytosol] + CoA [cytosol] | several | - | ACSL1 | -
(No5) | 0.00023148 prot_Q9ULC5 [extracellular] + pmet_HMR_0245 [cytosol] -> 9-heptadecylenic acid [cytosol] + ATP [cytosol] + CoA [cytosol] | several | - | ACSL5 | -
(arm) | AMP + PPi + stearoyl-CoA -> pmet_HMR_0249 | cytosol | - | ACSL4 or ACOT2 or ACSL3 or SLC27A2 or ACSL1 or ACSL5 | -
(No1) | 0.00023148 prot_O60488 [extracellular] + pmet_HMR_0249 [cytosol] -> ATP [cytosol] + CoA [cytosol] + stearate [cytosol] | several | - | ACSL4 | -
(reversible) (arm) | ATP + CoA + stearate -> pmet_HMR_0249_REV | cytosol | - | ACSL4 or ACOT2 or ACSL3 or SLC27A2 or ACSL1 or ACSL5 | -
(reversible) (No1) | 0.0095785 prot_O60488 [extracellular] + pmet_HMR_0249_REV [cytosol] -> AMP [cytosol] + PPi [cytosol] + stearoyl-CoA [cytosol] | several | - | ACSL4 | -
(reversible) (No2) | 8.4175e-07 prot_P49753 [extracellular] + pmet_HMR_0249_REV [cytosol] -> AMP [cytosol] + PPi [cytosol] + stearoyl-CoA [cytosol] | several | - | ACOT2 | -
(reversible) (No3) | 0.0095785 prot_O95573 [extracellular] + pmet_HMR_0249_REV [cytosol] -> AMP [cytosol] + PPi [cytosol] + stearoyl-CoA [cytosol] | several | - | ACSL3 | -
(reversible) (No4) | 0.0095785 prot_O14975 [extracellular] + pmet_HMR_0249_REV [cytosol] -> AMP [cytosol] + PPi [cytosol] + stearoyl-CoA [cytosol] | several | - | SLC27A2 | -
(reversible) (No5) | 0.0095785 prot_P33121 [extracellular] + pmet_HMR_0249_REV [cytosol] -> AMP [cytosol] + PPi [cytosol] + stearoyl-CoA [cytosol] | several | - | ACSL1 | -
(reversible) (No6) | 0.0095785 prot_Q9ULC5 [extracellular] + pmet_HMR_0249_REV [cytosol] -> AMP [cytosol] + PPi [cytosol] + stearoyl-CoA [cytosol] | several | - | ACSL5 | -
(No2) | pmet_HMR_0249 [cytosol] + 0.01462 prot_P49753 [extracellular] -> ATP [cytosol] + CoA [cytosol] + stearate [cytosol] | several | - | ACOT2 | -
(No3) | 0.00023148 prot_O95573 [extracellular] + pmet_HMR_0249 [cytosol] -> ATP [cytosol] + CoA [cytosol] + stearate [cytosol] | several | - | ACSL3 | -
(No4) | 0.00023148 prot_O14975 [extracellular] + pmet_HMR_0249 [cytosol] -> ATP [cytosol] + CoA [cytosol] + stearate [cytosol] | several | - | SLC27A2 | -
(No5) | 0.00023148 prot_P33121 [extracellular] + pmet_HMR_0249 [cytosol] -> ATP [cytosol] + CoA [cytosol] + stearate [cytosol] | several | - | ACSL1 | -
(No6) | 0.00023148 prot_Q9ULC5 [extracellular] + pmet_HMR_0249 [cytosol] -> ATP [cytosol] + CoA [cytosol] + stearate [cytosol] | several | - | ACSL5 | -
(arm) | (13Z)-octadecenoic acid + ATP + CoA -> pmet_HMR_0255 | cytosol | - | ACSL4 or ACSL3 or SLC27A2 or ACSL1 or ACSL5 | -
(No1) | 0.0095785 prot_O60488 [extracellular] + pmet_HMR_0255 [cytosol] -> (13Z)-octadecenoyl-CoA [cytosol] + AMP [cytosol] + PPi [cytosol] | several | - | ACSL4 | -
(arm) | (13Z)-octadecenoyl-CoA + AMP + PPi -> pmet_HMR_0271 | cytosol | - | ACSL4 or ACSL3 or SLC27A2 or ACSL1 or ACSL5 | -
(No1) | 0.00023148 prot_O60488 [extracellular] + pmet_HMR_0271 [cytosol] -> (7Z)-octadecenoic acid [cytosol] + ATP [cytosol] + CoA [cytosol] | several | - | ACSL4 | -
(reversible) (arm) | (7Z)-octadecenoic acid + ATP + CoA -> pmet_HMR_0271_REV | cytosol | - | ACSL4 or ACSL3 or SLC27A2 or ACSL1 or ACSL5 | -
(reversible) (No1) | 0.0095785 prot_O60488 [extracellular] + pmet_HMR_0271_REV [cytosol] -> (13Z)-octadecenoyl-CoA [cytosol] + AMP [cytosol] + PPi [cytosol] | several | - | ACSL4 | -